One subsystem of Recon 2.2 (macsbio/efmviz), a genome-scale metabolic model of an organism or community that the file does not name: 2259 reactions and 242 genes (part 4 of 13).

505. Major Facilitator(MFS) TCDB:2.A.1.44.1
   L-glutamine [cytoplasm] → L-glutamine [extracellular space]
   Genes: HGNC:9225

506. L-Serine/Glutamine reversible exchange
   L-glutamine [extracellular space] + L-serine [cytoplasm] → L-glutamine [cytoplasm] + L-serine [extracellular space]
   Genes: HGNC:11026 and HGNC:11058

507. L-serine via sodium symport
   L-serine [extracellular space] → L-serine [cytoplasm]
   Genes: HGNC:11047 or HGNC:13447 or HGNC:13448 or (HGNC:13557 and HGNC:27960) or HGNC:14679 or (HGNC:27960 and HGNC:29437)

508. L-cystine/glycine exchanger (cystine in)
   L-cystine [extracellular space] + L-serine [cytoplasm] → L-cystine [cytoplasm] + L-serine [extracellular space]
   Genes: HGNC:11025 and HGNC:11067
   Evidence: PMID 14770310
   Note: NOTES: SAB  see PMID 14770310

509. L-serine/L-threonine Na-dependent exchange (Ser-L in)
   L-serine [extracellular space] + L-threonine [cytoplasm] → L-serine [cytoplasm] + L-threonine [extracellular space]
   Genes: HGNC:10942 or HGNC:10943
   Evidence: PMID 14530974
   Note: NOTES: SAB  see Kanai and Hediger 2004 (2003), PMID 14530974

510. L-serine/L-threonine Na-dependent exchange (Thr-L in)
   L-serine [cytoplasm] + L-threonine [extracellular space] → L-serine [extracellular space] + L-threonine [cytoplasm]
   Genes: HGNC:10942 or HGNC:10943
   Evidence: PMID 14530974
   Note: NOTES: SAB  see Kanai and Hediger 2004 (2003), PMID 14530974

511. Serine transport (Na, H coupled)
   L-serine [extracellular space] → L-serine [cytoplasm]
   Genes: HGNC:18070
   Evidence: PMID 12845534
   Note: NOTES: SAB based on PMID 12845534

512. Y+LAT2 Utilized transport
   L-methionine [extracellular space] + L-serine [cytoplasm] → L-methionine [cytoplasm] + L-serine [extracellular space]
   Genes: HGNC:11064

513. Amino Acid-Polyamine-Organocation (APC) TCDB:2.A.3.8.1
   L-methionine [cytoplasm] + L-serine [extracellular space] → L-methionine [extracellular space] + L-serine [cytoplasm]
   Genes: HGNC:11063

514. Methionine/Leucine exchange (Met in)
   L-leucine [cytoplasm] + L-methionine [extracellular space] → L-leucine [extracellular space] + L-methionine [cytoplasm]
   Genes: HGNC:11026 and HGNC:11063
   Evidence: PMID 14770310
   Note: NOTES: SAB  see PMID 14770310

515. L-leucine transport via diffusion (extracellular to cytosol)
   L-leucine [extracellular space] → L-leucine [cytoplasm]
   Genes: HGNC:23087 or HGNC:9225

516. Amino Acid-Polyamine-Organocation (APC) TCDB:2.A.3.8.1
   L-leucine [cytoplasm] + L-serine [extracellular space] → L-leucine [extracellular space] + L-serine [cytoplasm]
   Genes: HGNC:11063

517. Amino Acid-Polyamine-Organocation (APC) TCDB:2.A.3.8.1
   L-leucine [extracellular space] + L-proline [cytoplasm] → L-leucine [cytoplasm] + L-proline [extracellular space]
   Genes: HGNC:11063

518. Amino Acid-Polyamine-Organocation (APC) TCDB:2.A.3.8.1
   L-leucine [cytoplasm] + L-tryptophan [extracellular space] → L-leucine [extracellular space] + L-tryptophan [cytoplasm]
   Genes: HGNC:11063

519. Amino Acid-Polyamine-Organocation (APC) TCDB:2.A.3.8.1
   L-leucine [extracellular space] + L-threonine [cytoplasm] → L-leucine [cytoplasm] + L-threonine [extracellular space]
   Genes: HGNC:11063

520. Amino Acid-Polyamine-Organocation (APC) TCDB:2.A.3.8.1
   L-leucine [cytoplasm] + L-tyrosine [extracellular space] → L-leucine [extracellular space] + L-tyrosine [cytoplasm]
   Genes: HGNC:11063

521. Amino Acid-Polyamine-Organocation (APC) TCDB:2.A.3.8.1
   L-homoserine [cytoplasm] + L-leucine [extracellular space] → L-homoserine [extracellular space] + L-leucine [cytoplasm]
   Genes: HGNC:11063

522. L-homoserine via sodium symport
   L-homoserine [extracellular space] → L-homoserine [cytoplasm]
   Genes: HGNC:11057 or HGNC:11060 or HGNC:11061

523. Amino Acid-Polyamine-Organocation (APC) TCDB:2.A.3.8.1
   L-homoserine [cytoplasm] + L-serine [extracellular space] → L-homoserine [extracellular space] + L-serine [cytoplasm]
   Genes: HGNC:11063

524. Amino Acid-Polyamine-Organocation (APC) TCDB:2.A.3.8.1
   L-homoserine [extracellular space] + L-isoleucine [cytoplasm] → L-homoserine [cytoplasm] + L-isoleucine [extracellular space]
   Genes: HGNC:11063

525. Amino Acid-Polyamine-Organocation (APC) TCDB:2.A.3.8.1
   L-homoserine [cytoplasm] + L-methionine [extracellular space] → L-homoserine [extracellular space] + L-methionine [cytoplasm]
   Genes: HGNC:11063

526. Y+LAT2 Utilized transport
   L-homoserine [extracellular space] + L-serine [cytoplasm] → L-homoserine [cytoplasm] + L-serine [extracellular space]
   Genes: HGNC:11064

527. Amino Acid-Polyamine-Organocation (APC) TCDB:2.A.3.8.1
   L-homoserine [cytoplasm] + L-tryptophan [extracellular space] → L-homoserine [extracellular space] + L-tryptophan [cytoplasm]
   Genes: HGNC:11063 and HGNC:11026

528. Y+LAT2 Utilized transport
   L-homoserine [extracellular space] + L-methionine [cytoplasm] → L-homoserine [cytoplasm] + L-methionine [extracellular space]
   Genes: HGNC:11064

529. Amino Acid-Polyamine-Organocation (APC) TCDB:2.A.3.8.1
   L-homoserine [cytoplasm] + L-phenylalanine [extracellular space] → L-homoserine [extracellular space] + L-phenylalanine [cytoplasm]
   Genes: HGNC:11063 and HGNC:11026

530. Y+LAT2 Utilized transport
   L-homoserine [extracellular space] + L-tryptophan [cytoplasm] → L-homoserine [cytoplasm] + L-tryptophan [extracellular space]
   Genes: HGNC:11064

531. Amino Acid-Polyamine-Organocation (APC) TCDB:2.A.3.8.1
   L-homoserine [cytoplasm] + L-tyrosine [extracellular space] → L-homoserine [extracellular space] + L-tyrosine [cytoplasm]
   Genes: HGNC:11063

532. Y+LAT2 Utilized transport
   L-homoserine [extracellular space] + L-phenylalanine [cytoplasm] → L-homoserine [cytoplasm] + L-phenylalanine [extracellular space]
   Genes: HGNC:11064

533. Amino Acid-Polyamine-Organocation (APC) TCDB:2.A.3.8.1
   L-homoserine [cytoplasm] + L-proline [extracellular space] → L-homoserine [extracellular space] + L-proline [cytoplasm]
   Genes: HGNC:11063

534. Y+LAT2 Utilized transport
   L-homoserine [extracellular space] + L-tyrosine [cytoplasm] → L-homoserine [cytoplasm] + L-tyrosine [extracellular space]
   Genes: HGNC:11064

535. Amino Acid-Polyamine-Organocation (APC) TCDB:2.A.3.8.1
   L-homoserine [cytoplasm] + L-valine [extracellular space] → L-homoserine [extracellular space] + L-valine [cytoplasm]
   Genes: HGNC:11063

536. Y+LAT2 Utilized transport
   L-homoserine [extracellular space] + L-leucine [cytoplasm] → L-homoserine [cytoplasm] + L-leucine [extracellular space]
   Genes: HGNC:11064

537. Amino Acid-Polyamine-Organocation (APC) TCDB:2.A.3.8.1
   L-homoserine [cytoplasm] + L-threonine [extracellular space] → L-homoserine [extracellular space] + L-threonine [cytoplasm]
   Genes: HGNC:11063

538. Y+LAT2 Utilized transport
   L-homoserine [extracellular space] + L-proline [cytoplasm] → L-homoserine [cytoplasm] + L-proline [extracellular space]
   Genes: HGNC:11064

539. Y+LAT2 Utilized transport
   glycine [extracellular space] + L-homoserine [cytoplasm] → glycine [cytoplasm] + L-homoserine [extracellular space]
   Genes: HGNC:11064

540. Amino Acid-Polyamine-Organocation (APC) TCDB:2.A.3.8.1
   glycine [cytoplasm] + L-methionine [extracellular space] → glycine [extracellular space] + L-methionine [cytoplasm]
   Genes: HGNC:11063

541. Y+LAT2 Utilized transport
   glycine [extracellular space] + L-threonine [cytoplasm] → glycine [cytoplasm] + L-threonine [extracellular space]
   Genes: HGNC:11064

542. Amino Acid-Polyamine-Organocation (APC) TCDB:2.A.3.8.1
   glycine [cytoplasm] + L-tryptophan [extracellular space] → glycine [extracellular space] + L-tryptophan [cytoplasm]
   Genes: HGNC:11063

543. Y+LAT2 Utilized transport
   glycine [extracellular space] + L-isoleucine [cytoplasm] → glycine [cytoplasm] + L-isoleucine [extracellular space]
   Genes: HGNC:11064

544. Amino Acid-Polyamine-Organocation (APC) TCDB:2.A.3.8.1
   glycine [cytoplasm] + L-phenylalanine [extracellular space] → glycine [extracellular space] + L-phenylalanine [cytoplasm]
   Genes: HGNC:11063

545. Y+LAT2 Utilized transport
   glycine [extracellular space] + ornithine [cytoplasm] → glycine [cytoplasm] + ornithine [extracellular space]
   Genes: HGNC:11064

546. Amino Acid-Polyamine-Organocation (APC) TCDB:2.A.3.8.1
   glycine [cytoplasm] + L-tyrosine [extracellular space] → glycine [extracellular space] + L-tyrosine [cytoplasm]
   Genes: HGNC:11063

547. glycine reversible transport via sodium and chloride symport (3:1:1)
   glycine [extracellular space] → glycine [cytoplasm]
   Genes: HGNC:11051

548. Amino Acid-Polyamine-Organocation (APC) TCDB:2.A.3.8.1
   glycine [cytoplasm] + L-leucine [extracellular space] → glycine [extracellular space] + L-leucine [cytoplasm]
   Genes: HGNC:11063

549. transport of Glycine into the cell coupled with co-transport with Sodium and counter transport with proton by SNAT5 transporter.
   glycine [extracellular space] → glycine [cytoplasm]
   Genes: HGNC:18070
   Evidence: PMID 12845534
   Note: NOTES: SNAT5 performs both symport with sodium and antiport with proton, for the net transport of neutral amino acid into the cell. Cellular localization has been reported in stomach, brain, liver, lung, small intestine, spleen, colon and kidney. (PMID: 12845534)

550. Amino Acid-Polyamine-Organocation (APC) TCDB:2.A.3.8.1
   glycine [cytoplasm] + L-proline [extracellular space] → glycine [extracellular space] + L-proline [cytoplasm]
   Genes: HGNC:11063

551. D-Serine/Glycine reversible exchange
   glycine [extracellular space] + D-serine [cytoplasm] → glycine [cytoplasm] + D-serine [extracellular space]
   Genes: HGNC:11026 and HGNC:11058

552. Amino Acid-Polyamine-Organocation (APC) TCDB:2.A.3.8.1
   glycine [cytoplasm] + L-valine [extracellular space] → glycine [extracellular space] + L-valine [cytoplasm]
   Genes: HGNC:11063

553. L-Serine/Glycine reversible exchange
   glycine [extracellular space] + L-serine [cytoplasm] → glycine [cytoplasm] + L-serine [extracellular space]
   Genes: HGNC:11026 and HGNC:11058

554. Amino Acid-Polyamine-Organocation (APC) TCDB:2.A.3.8.1
   glycine [cytoplasm] + L-homoserine [extracellular space] → glycine [extracellular space] + L-homoserine [cytoplasm]
   Genes: HGNC:11063

555. L-threonine/glycine reversible exchange
   glycine [extracellular space] + L-threonine [cytoplasm] → glycine [cytoplasm] + L-threonine [extracellular space]
   Genes: HGNC:11026 and HGNC:11058

556. Amino Acid-Polyamine-Organocation (APC) TCDB:2.A.3.8.1
   glycine [cytoplasm] + L-isoleucine [extracellular space] → glycine [extracellular space] + L-isoleucine [cytoplasm]
   Genes: HGNC:11063

557. Amino Acid-Polyamine-Organocation (APC) TCDB:2.A.3.8.1
   L-isoleucine [cytoplasm] + L-serine [extracellular space] → L-isoleucine [extracellular space] + L-serine [cytoplasm]
   Genes: HGNC:11063

558. L-isoleucine transport via diffusion (extracellular to cytosol)
   L-isoleucine [extracellular space] → L-isoleucine [cytoplasm]
   Genes: HGNC:23087 or HGNC:9225

559. Amino Acid-Polyamine-Organocation (APC) TCDB:2.A.3.8.1
   L-isoleucine [cytoplasm] + L-methionine [extracellular space] → L-isoleucine [extracellular space] + L-methionine [cytoplasm]
   Genes: HGNC:11063

560. Y+LAT2 Utilized transport
   L-isoleucine [extracellular space] + L-serine [cytoplasm] → L-isoleucine [cytoplasm] + L-serine [extracellular space]
   Genes: HGNC:11064

561. Amino Acid-Polyamine-Organocation (APC) TCDB:2.A.3.8.1
   L-isoleucine [cytoplasm] + L-tryptophan [extracellular space] → L-isoleucine [extracellular space] + L-tryptophan [cytoplasm]
   Genes: HGNC:11063 and HGNC:11026

562. Y+LAT2 Utilized transport
   L-isoleucine [extracellular space] + L-methionine [cytoplasm] → L-isoleucine [cytoplasm] + L-methionine [extracellular space]
   Genes: HGNC:11064

563. Amino Acid-Polyamine-Organocation (APC) TCDB:2.A.3.8.1
   L-isoleucine [cytoplasm] + L-tyrosine [extracellular space] → L-isoleucine [extracellular space] + L-tyrosine [cytoplasm]
   Genes: HGNC:11063

564. Y+LAT2 Utilized transport
   L-isoleucine [extracellular space] + L-tryptophan [cytoplasm] → L-isoleucine [cytoplasm] + L-tryptophan [extracellular space]
   Genes: HGNC:11064

565. Amino Acid-Polyamine-Organocation (APC) TCDB:2.A.3.8.1
   L-isoleucine [cytoplasm] + L-proline [extracellular space] → L-isoleucine [extracellular space] + L-proline [cytoplasm]
   Genes: HGNC:11063

566. Y+LAT2 Utilized transport
   L-isoleucine [extracellular space] + L-phenylalanine [cytoplasm] → L-isoleucine [cytoplasm] + L-phenylalanine [extracellular space]
   Genes: HGNC:11064

567. Amino Acid-Polyamine-Organocation (APC) TCDB:2.A.3.8.1
   L-isoleucine [cytoplasm] + L-valine [extracellular space] → L-isoleucine [extracellular space] + L-valine [cytoplasm]
   Genes: HGNC:11063

568. Y+LAT2 Utilized transport
   L-isoleucine [extracellular space] + L-tyrosine [cytoplasm] → L-isoleucine [cytoplasm] + L-tyrosine [extracellular space]
   Genes: HGNC:11064

569. Amino Acid-Polyamine-Organocation (APC) TCDB:2.A.3.8.1
   L-isoleucine [cytoplasm] + L-threonine [extracellular space] → L-isoleucine [extracellular space] + L-threonine [cytoplasm]
   Genes: HGNC:11063

570. Y+LAT2 Utilized transport
   L-isoleucine [extracellular space] + L-leucine [cytoplasm] → L-isoleucine [cytoplasm] + L-leucine [extracellular space]
   Genes: HGNC:11064

571. Y+LAT2 Utilized transport
   L-isoleucine [cytoplasm] + L-serine [extracellular space] → L-isoleucine [extracellular space] + L-serine [cytoplasm]
   Genes: HGNC:11064

572. Y+LAT2 Utilized transport
   L-isoleucine [extracellular space] + L-proline [cytoplasm] → L-isoleucine [cytoplasm] + L-proline [extracellular space]
   Genes: HGNC:11064

573. Y+LAT2 Utilized transport
   L-isoleucine [cytoplasm] + L-methionine [extracellular space] → L-isoleucine [extracellular space] + L-methionine [cytoplasm]
   Genes: HGNC:11064

574. Y+LAT2 Utilized transport
   L-isoleucine [extracellular space] + L-valine [cytoplasm] → L-isoleucine [cytoplasm] + L-valine [extracellular space]
   Genes: HGNC:11064

575. Y+LAT2 Utilized transport
   L-isoleucine [cytoplasm] + L-tryptophan [extracellular space] → L-isoleucine [extracellular space] + L-tryptophan [cytoplasm]
   Genes: HGNC:11064

576. Y+LAT2 Utilized transport
   L-isoleucine [extracellular space] + L-threonine [cytoplasm] → L-isoleucine [cytoplasm] + L-threonine [extracellular space]
   Genes: HGNC:11064

577. Y+LAT2 Utilized transport
   L-isoleucine [cytoplasm] + L-phenylalanine [extracellular space] → L-isoleucine [extracellular space] + L-phenylalanine [cytoplasm]
   Genes: HGNC:11064

578. Y+LAT2 Utilized transport
   L-homoserine [cytoplasm] + L-isoleucine [extracellular space] → L-homoserine [extracellular space] + L-isoleucine [cytoplasm]
   Genes: HGNC:11064

579. Y+LAT2 Utilized transport
   L-homoserine [extracellular space] + L-valine [cytoplasm] → L-homoserine [cytoplasm] + L-valine [extracellular space]
   Genes: HGNC:11064

580. Y+LAT2 Utilized transport
   L-homoserine [cytoplasm] + L-serine [extracellular space] → L-homoserine [extracellular space] + L-serine [cytoplasm]
   Genes: HGNC:11064

581. Y+LAT2 Utilized transport
   L-homoserine [extracellular space] + L-threonine [cytoplasm] → L-homoserine [cytoplasm] + L-threonine [extracellular space]
   Genes: HGNC:11064

582. Y+LAT2 Utilized transport
   L-homoserine [cytoplasm] + L-methionine [extracellular space] → L-homoserine [extracellular space] + L-methionine [cytoplasm]
   Genes: HGNC:11064

583. Y+LAT2 Utilized transport
   L-homoserine [extracellular space] + L-isoleucine [cytoplasm] → L-homoserine [cytoplasm] + L-isoleucine [extracellular space]
   Genes: HGNC:11064

584. Y+LAT2 Utilized transport
   L-homoserine [cytoplasm] + L-tryptophan [extracellular space] → L-homoserine [extracellular space] + L-tryptophan [cytoplasm]
   Genes: HGNC:11064

585. Y+LAT2 Utilized transport
   L-homoserine [extracellular space] + L-lysinium(1+) [cytoplasm] → L-homoserine [cytoplasm] + L-lysinium(1+) [extracellular space]
   Genes: HGNC:11064

586. Y+LAT2 Utilized transport
   L-homoserine [cytoplasm] + L-phenylalanine [extracellular space] → L-homoserine [extracellular space] + L-phenylalanine [cytoplasm]
   Genes: HGNC:11064

587. Y+LAT2 Utilized transport
   L-homoserine [extracellular space] + ornithine [cytoplasm] → L-homoserine [cytoplasm] + ornithine [extracellular space]
   Genes: HGNC:11064

588. Y+LAT2 Utilized transport
   L-homoserine [cytoplasm] + L-tyrosine [extracellular space] → L-homoserine [extracellular space] + L-tyrosine [cytoplasm]
   Genes: HGNC:11064

589. Y+LAT2 Utilized transport
   L-histidine [cytoplasm] + L-homoserine [extracellular space] → L-histidine [extracellular space] + L-homoserine [cytoplasm]
   Genes: HGNC:11064

590. Amino Acid-Polyamine-Organocation (APC) TCDB:2.A.3.8.15
   L-histidine [extracellular space] + L-serine [cytoplasm] → L-histidine [cytoplasm] + L-serine [extracellular space]
   Genes: HGNC:11067

591. Y+LAT2 Utilized transport
   L-histidine [cytoplasm] + L-serine [extracellular space] → L-histidine [extracellular space] + L-serine [cytoplasm]
   Genes: HGNC:11064

592. Amino Acid-Polyamine-Organocation (APC) TCDB:2.A.3.8.15
   L-histidine [extracellular space] + L-methionine [cytoplasm] → L-histidine [cytoplasm] + L-methionine [extracellular space]
   Genes: HGNC:11067

593. Y+LAT2 Utilized transport
   L-histidine [cytoplasm] + L-methionine [extracellular space] → L-histidine [extracellular space] + L-methionine [cytoplasm]
   Genes: HGNC:11064

594. Amino Acid-Polyamine-Organocation (APC) TCDB:2.A.3.8.15
   L-histidine [extracellular space] + L-tryptophan [cytoplasm] → L-histidine [cytoplasm] + L-tryptophan [extracellular space]
   Genes: HGNC:11067

595. Y+LAT2 Utilized transport
   L-histidine [cytoplasm] + L-tryptophan [extracellular space] → L-histidine [extracellular space] + L-tryptophan [cytoplasm]
   Genes: HGNC:11064

596. Amino Acid-Polyamine-Organocation (APC) TCDB:2.A.3.8.15
   L-histidine [extracellular space] + L-phenylalanine [cytoplasm] → L-histidine [cytoplasm] + L-phenylalanine [extracellular space]
   Genes: HGNC:11067

597. Y+LAT2 Utilized transport
   L-histidine [cytoplasm] + L-phenylalanine [extracellular space] → L-histidine [extracellular space] + L-phenylalanine [cytoplasm]
   Genes: HGNC:11064

598. Amino Acid-Polyamine-Organocation (APC) TCDB:2.A.3.8.15
   L-histidine [extracellular space] + L-tyrosine [cytoplasm] → L-histidine [cytoplasm] + L-tyrosine [extracellular space]
   Genes: HGNC:11067

599. Y+LAT2 Utilized transport
   L-histidine [cytoplasm] + L-tyrosine [extracellular space] → L-histidine [extracellular space] + L-tyrosine [cytoplasm]
   Genes: HGNC:11064

600. Amino Acid-Polyamine-Organocation (APC) TCDB:2.A.3.8.15
   L-histidine [extracellular space] + L-leucine [cytoplasm] → L-histidine [cytoplasm] + L-leucine [extracellular space]
   Genes: HGNC:11067

601. Y+LAT2 Utilized transport
   L-histidine [cytoplasm] + L-leucine [extracellular space] → L-histidine [extracellular space] + L-leucine [cytoplasm]
   Genes: HGNC:11064

602. Amino Acid-Polyamine-Organocation (APC) TCDB:2.A.3.8.15
   L-histidine [extracellular space] + L-proline [cytoplasm] → L-histidine [cytoplasm] + L-proline [extracellular space]
   Genes: HGNC:11067

603. Y+LAT2 Utilized transport
   L-histidine [cytoplasm] + L-proline [extracellular space] → L-histidine [extracellular space] + L-proline [cytoplasm]
   Genes: HGNC:11064

604. Amino Acid-Polyamine-Organocation (APC) TCDB:2.A.3.8.15
   L-histidine [extracellular space] + L-valine [cytoplasm] → L-histidine [cytoplasm] + L-valine [extracellular space]
   Genes: HGNC:11067

605. Y+LAT2 Utilized transport
   L-histidine [cytoplasm] + L-valine [extracellular space] → L-histidine [extracellular space] + L-valine [cytoplasm]
   Genes: HGNC:11064

606. Amino Acid-Polyamine-Organocation (APC) TCDB:2.A.3.8.15
   L-histidine [extracellular space] + L-threonine [cytoplasm] → L-histidine [cytoplasm] + L-threonine [extracellular space]
   Genes: HGNC:11067

607. Y+LAT2 Utilized transport
   L-histidine [cytoplasm] + L-threonine [extracellular space] → L-histidine [extracellular space] + L-threonine [cytoplasm]
   Genes: HGNC:11064

608. Amino Acid-Polyamine-Organocation (APC) TCDB:2.A.3.8.15
   L-histidine [extracellular space] + L-homoserine [cytoplasm] → L-histidine [cytoplasm] + L-homoserine [extracellular space]
   Genes: HGNC:11067

609. Y+LAT2 Utilized transport
   L-histidine [cytoplasm] + L-isoleucine [extracellular space] → L-histidine [extracellular space] + L-isoleucine [cytoplasm]
   Genes: HGNC:11064

610. Amino Acid-Polyamine-Organocation (APC) TCDB:2.A.3.8.15
   L-histidine [extracellular space] + L-isoleucine [cytoplasm] → L-histidine [cytoplasm] + L-isoleucine [extracellular space]
   Genes: HGNC:11067

611. Histidine transport (Na, H coupled)
   L-histidine [cytoplasm] → L-histidine [extracellular space]
   Genes: HGNC:18044
   Evidence: PMID 10823827
   Note: NOTES: SAB based om PMID 10823827

612. Y+LAT2 Utilized transport
   L-histidine [extracellular space] + L-lysinium(1+) [cytoplasm] → L-histidine [cytoplasm] + L-lysinium(1+) [extracellular space]
   Genes: HGNC:11064

613. L-lysine transport via diffusion (extracellular to cytosol)
   L-lysinium(1+) [extracellular space] → L-lysinium(1+) [cytoplasm]
   Genes: HGNC:11057 or HGNC:11060 or HGNC:11061 or HGNC:14679

614. Y+LAT2 Utilized transport
   L-lysinium(1+) [cytoplasm] + L-methionine [extracellular space] → L-lysinium(1+) [extracellular space] + L-methionine [cytoplasm]
   Genes: HGNC:11064

615. Amino Acid-Polyamine-Organocation (APC) TCDB:2.A.3.8.15
   L-lysinium(1+) [extracellular space] + L-serine [cytoplasm] → L-lysinium(1+) [cytoplasm] + L-serine [extracellular space]
   Genes: HGNC:11067

616. Y+LAT2 Utilized transport
   L-lysinium(1+) [cytoplasm] + L-tryptophan [extracellular space] → L-lysinium(1+) [extracellular space] + L-tryptophan [cytoplasm]
   Genes: HGNC:11064

617. Amino Acid-Polyamine-Organocation (APC) TCDB:2.A.3.8.15
   L-lysinium(1+) [extracellular space] + L-methionine [cytoplasm] → L-lysinium(1+) [cytoplasm] + L-methionine [extracellular space]
   Genes: HGNC:11067

618. Y+LAT2 Utilized transport
   L-lysinium(1+) [cytoplasm] + L-phenylalanine [extracellular space] → L-lysinium(1+) [extracellular space] + L-phenylalanine [cytoplasm]
   Genes: HGNC:11064

619. Amino Acid-Polyamine-Organocation (APC) TCDB:2.A.3.8.15
   L-lysinium(1+) [extracellular space] + L-tryptophan [cytoplasm] → L-lysinium(1+) [cytoplasm] + L-tryptophan [extracellular space]
   Genes: HGNC:11067

620. Y+LAT2 Utilized transport
   L-lysinium(1+) [cytoplasm] + L-tyrosine [extracellular space] → L-lysinium(1+) [extracellular space] + L-tyrosine [cytoplasm]
   Genes: HGNC:11064

621. Amino Acid-Polyamine-Organocation (APC) TCDB:2.A.3.8.15
   L-lysinium(1+) [extracellular space] + L-phenylalanine [cytoplasm] → L-lysinium(1+) [cytoplasm] + L-phenylalanine [extracellular space]
   Genes: HGNC:11067

622. Y+LAT2 Utilized transport
   L-leucine [extracellular space] + L-lysinium(1+) [cytoplasm] → L-leucine [cytoplasm] + L-lysinium(1+) [extracellular space]
   Genes: HGNC:11064

623. Y+LAT2 Utilized transport
   L-leucine [cytoplasm] + L-serine [extracellular space] → L-leucine [extracellular space] + L-serine [cytoplasm]
   Genes: HGNC:11064

624. Y+LAT2 Utilized transport
   L-leucine [extracellular space] + L-serine [cytoplasm] → L-leucine [cytoplasm] + L-serine [extracellular space]
   Genes: HGNC:11064

625. Y+LAT2 Utilized transport
   L-leucine [cytoplasm] + L-methionine [extracellular space] → L-leucine [extracellular space] + L-methionine [cytoplasm]
   Genes: HGNC:11064

626. Y+LAT2 Utilized transport
   L-leucine [extracellular space] + L-methionine [cytoplasm] → L-leucine [cytoplasm] + L-methionine [extracellular space]
   Genes: HGNC:11064

627. Y+LAT2 Utilized transport
   L-leucine [cytoplasm] + L-tryptophan [extracellular space] → L-leucine [extracellular space] + L-tryptophan [cytoplasm]
   Genes: HGNC:11064

628. Y+LAT2 Utilized transport
   L-leucine [extracellular space] + L-tryptophan [cytoplasm] → L-leucine [cytoplasm] + L-tryptophan [extracellular space]
   Genes: HGNC:11064

629. Y+LAT2 Utilized transport
   L-leucine [cytoplasm] + L-phenylalanine [extracellular space] → L-leucine [extracellular space] + L-phenylalanine [cytoplasm]
   Genes: HGNC:11064

630. Y+LAT2 Utilized transport
   L-leucine [extracellular space] + L-phenylalanine [cytoplasm] → L-leucine [cytoplasm] + L-phenylalanine [extracellular space]
   Genes: HGNC:11064

631. Y+LAT2 Utilized transport
   L-leucine [cytoplasm] + L-tyrosine [extracellular space] → L-leucine [extracellular space] + L-tyrosine [cytoplasm]
   Genes: HGNC:11064

632. Y+LAT2 Utilized transport
   L-leucine [extracellular space] + L-tyrosine [cytoplasm] → L-leucine [cytoplasm] + L-tyrosine [extracellular space]
   Genes: HGNC:11064

633. Y+LAT2 Utilized transport
   L-leucine [cytoplasm] + L-proline [extracellular space] → L-leucine [extracellular space] + L-proline [cytoplasm]
   Genes: HGNC:11064

634. Y+LAT2 Utilized transport
   L-leucine [extracellular space] + L-proline [cytoplasm] → L-leucine [cytoplasm] + L-proline [extracellular space]
   Genes: HGNC:11064

635. Y+LAT2 Utilized transport
   L-leucine [cytoplasm] + L-valine [extracellular space] → L-leucine [extracellular space] + L-valine [cytoplasm]
   Genes: HGNC:11064

636. Y+LAT2 Utilized transport
   L-leucine [extracellular space] + L-valine [cytoplasm] → L-leucine [cytoplasm] + L-valine [extracellular space]
   Genes: HGNC:11064

637. Y+LAT2 Utilized transport
   L-leucine [cytoplasm] + L-threonine [extracellular space] → L-leucine [extracellular space] + L-threonine [cytoplasm]
   Genes: HGNC:11064

638. Y+LAT2 Utilized transport
   L-leucine [extracellular space] + L-threonine [cytoplasm] → L-leucine [cytoplasm] + L-threonine [extracellular space]
   Genes: HGNC:11064

639. Amino Acid-Polyamine-Organocation (APC) TCDB:2.A.3.8.15
   L-leucine [cytoplasm] + L-lysinium(1+) [extracellular space] → L-leucine [extracellular space] + L-lysinium(1+) [cytoplasm]
   Genes: HGNC:11067

640. Y+LAT2 Utilized transport
   L-homoserine [cytoplasm] + L-leucine [extracellular space] → L-homoserine [extracellular space] + L-leucine [cytoplasm]
   Genes: HGNC:11064

641. Major Facilitator(MFS) TCDB:2.A.1.44.1
   L-homoserine [extracellular space] → L-homoserine [cytoplasm]
   Genes: HGNC:9225

642. Y+LAT2 Utilized transport
   L-homoserine [cytoplasm] + L-proline [extracellular space] → L-homoserine [extracellular space] + L-proline [cytoplasm]
   Genes: HGNC:11064

643. Amino Acid-Polyamine-Organocation (APC) TCDB:2.A.3.8.1
   L-homoserine [extracellular space] + L-serine [cytoplasm] → L-homoserine [cytoplasm] + L-serine [extracellular space]
   Genes: HGNC:11063

644. Y+LAT2 Utilized transport
   L-homoserine [cytoplasm] + L-valine [extracellular space] → L-homoserine [extracellular space] + L-valine [cytoplasm]
   Genes: HGNC:11064

645. Amino Acid-Polyamine-Organocation (APC) TCDB:2.A.3.8.1
   L-homoserine [extracellular space] + L-methionine [cytoplasm] → L-homoserine [cytoplasm] + L-methionine [extracellular space]
   Genes: HGNC:11063

646. Y+LAT2 Utilized transport
   L-homoserine [cytoplasm] + L-threonine [extracellular space] → L-homoserine [extracellular space] + L-threonine [cytoplasm]
   Genes: HGNC:11064

647. Amino Acid-Polyamine-Organocation (APC) TCDB:2.A.3.8.1
   L-homoserine [extracellular space] + L-tryptophan [cytoplasm] → L-homoserine [cytoplasm] + L-tryptophan [extracellular space]
   Genes: HGNC:11063 and HGNC:11026

648. Amino Acid-Polyamine-Organocation (APC) TCDB:2.A.3.8.15
   L-homoserine [cytoplasm] + L-lysinium(1+) [extracellular space] → L-homoserine [extracellular space] + L-lysinium(1+) [cytoplasm]
   Genes: HGNC:11067

649. Amino Acid-Polyamine-Organocation (APC) TCDB:2.A.3.8.1
   L-homoserine [extracellular space] + L-phenylalanine [cytoplasm] → L-homoserine [cytoplasm] + L-phenylalanine [extracellular space]
   Genes: HGNC:11063 and HGNC:11026

650. Amino Acid-Polyamine-Organocation (APC) TCDB:2.A.3.8.15
   L-homoserine [cytoplasm] + ornithine [extracellular space] → L-homoserine [extracellular space] + ornithine [cytoplasm]
   Genes: HGNC:11067

651. Amino Acid-Polyamine-Organocation (APC) TCDB:2.A.3.8.1
   L-homoserine [extracellular space] + L-tyrosine [cytoplasm] → L-homoserine [cytoplasm] + L-tyrosine [extracellular space]
   Genes: HGNC:11063

652. Amino Acid-Polyamine-Organocation (APC) TCDB:2.A.3.8.1
   L-homoserine [cytoplasm] + L-isoleucine [extracellular space] → L-homoserine [extracellular space] + L-isoleucine [cytoplasm]
   Genes: HGNC:11063

653. Amino Acid-Polyamine-Organocation (APC) TCDB:2.A.3.8.1
   L-homoserine [extracellular space] + L-leucine [cytoplasm] → L-homoserine [cytoplasm] + L-leucine [extracellular space]
   Genes: HGNC:11063

654. Major Facilitator(MFS) TCDB:2.A.1.44.1
   L-homoserine [cytoplasm] → L-homoserine [extracellular space]
   Genes: HGNC:9225

655. Amino Acid-Polyamine-Organocation (APC) TCDB:2.A.3.8.1
   L-homoserine [extracellular space] + L-proline [cytoplasm] → L-homoserine [cytoplasm] + L-proline [extracellular space]
   Genes: HGNC:11063

656. L-proline reversible transport via proton symport
   L-proline [extracellular space] → L-proline [cytoplasm]
   Genes: HGNC:18761 or HGNC:18762
   Note: NOTES: PROt2r rxn in recon 1 needs to be modified for GPR. proton coupled symport transport. PAT2 expressed in kidney, muscles, heart, transports glycine, alanine, proline.

657. L-ProlineNAD+ 5-oxidoreductase, EC 1.5.1.2
   L-proline → 1-pyrroline-5-carboxylate  (cytoplasm)
   Genes: HGNC:17325

658. Amino Acid-Polyamine-Organocation (APC) TCDB:2.A.3.8.1
   L-proline [cytoplasm] + L-serine [extracellular space] → L-proline [extracellular space] + L-serine [cytoplasm]
   Genes: HGNC:11063

659. Amino Acid-Polyamine-Organocation (APC) TCDB:2.A.3.8.1
   L-proline [extracellular space] + L-valine [cytoplasm] → L-proline [cytoplasm] + L-valine [extracellular space]
   Genes: HGNC:11063

660. Amino Acid-Polyamine-Organocation (APC) TCDB:2.A.3.8.1
   L-methionine [extracellular space] + L-proline [cytoplasm] → L-methionine [cytoplasm] + L-proline [extracellular space]
   Genes: HGNC:11063

661. Y+LAT2 Utilized transport
   L-methionine [cytoplasm] + L-serine [extracellular space] → L-methionine [extracellular space] + L-serine [cytoplasm]
   Genes: HGNC:11064

662. L-methionine transport via diffusion (extracellular to cytosol)
   L-methionine [extracellular space] → L-methionine [cytoplasm]
   Genes: HGNC:23087 or HGNC:9225

663. Y+LAT2 Utilized transport
   L-methionine [cytoplasm] + L-tryptophan [extracellular space] → L-methionine [extracellular space] + L-tryptophan [cytoplasm]
   Genes: HGNC:11064

664. Amino Acid-Polyamine-Organocation (APC) TCDB:2.A.3.8.1
   L-methionine [extracellular space] + L-tryptophan [cytoplasm] → L-methionine [cytoplasm] + L-tryptophan [extracellular space]
   Genes: HGNC:11063

665. Y+LAT2 Utilized transport
   L-methionine [cytoplasm] + L-phenylalanine [extracellular space] → L-methionine [extracellular space] + L-phenylalanine [cytoplasm]
   Genes: HGNC:11064

666. Amino Acid-Polyamine-Organocation (APC) TCDB:2.A.3.8.1
   L-methionine [extracellular space] + L-phenylalanine [cytoplasm] → L-methionine [cytoplasm] + L-phenylalanine [extracellular space]
   Genes: HGNC:11063

667. Y+LAT2 Utilized transport
   L-methionine [cytoplasm] + L-tyrosine [extracellular space] → L-methionine [extracellular space] + L-tyrosine [cytoplasm]
   Genes: HGNC:11064

668. Amino Acid-Polyamine-Organocation (APC) TCDB:2.A.3.8.1
   L-methionine [extracellular space] + L-tyrosine [cytoplasm] → L-methionine [cytoplasm] + L-tyrosine [extracellular space]
   Genes: HGNC:11063

669. Y+LAT2 Utilized transport
   L-methionine [cytoplasm] + L-proline [extracellular space] → L-methionine [extracellular space] + L-proline [cytoplasm]
   Genes: HGNC:11064

670. Amino Acid-Polyamine-Organocation (APC) TCDB:2.A.3.8.1
   L-methionine [extracellular space] + L-valine [cytoplasm] → L-methionine [cytoplasm] + L-valine [extracellular space]
   Genes: HGNC:11063

671. Y+LAT2 Utilized transport
   L-methionine [cytoplasm] + L-valine [extracellular space] → L-methionine [extracellular space] + L-valine [cytoplasm]
   Genes: HGNC:11064

672. Amino Acid-Polyamine-Organocation (APC) TCDB:2.A.3.8.1
   L-methionine [extracellular space] + L-threonine [cytoplasm] → L-methionine [cytoplasm] + L-threonine [extracellular space]
   Genes: HGNC:11063

673. Y+LAT2 Utilized transport
   L-methionine [cytoplasm] + L-threonine [extracellular space] → L-methionine [extracellular space] + L-threonine [cytoplasm]
   Genes: HGNC:11064

674. Y+LAT2 Utilized transport
   L-methionine [extracellular space] + L-tryptophan [cytoplasm] → L-methionine [cytoplasm] + L-tryptophan [extracellular space]
   Genes: HGNC:11064

675. Amino Acid-Polyamine-Organocation (APC) TCDB:2.A.3.8.15
   L-methionine [cytoplasm] + ornithine [extracellular space] → L-methionine [extracellular space] + ornithine [cytoplasm]
   Genes: HGNC:11067

676. Y+LAT2 Utilized transport
   L-methionine [extracellular space] + L-phenylalanine [cytoplasm] → L-methionine [cytoplasm] + L-phenylalanine [extracellular space]
   Genes: HGNC:11064

677. L-methionine transport via diffusion (extracellular to cytosol)
   L-methionine [cytoplasm] → L-methionine [extracellular space]
   Genes: HGNC:23087 or HGNC:9225

678. Y+LAT2 Utilized transport
   L-methionine [extracellular space] + L-tyrosine [cytoplasm] → L-methionine [cytoplasm] + L-tyrosine [extracellular space]
   Genes: HGNC:11064

679. Amino Acid-Polyamine-Organocation (APC) TCDB:2.A.3.8.1
   L-methionine [cytoplasm] + L-tryptophan [extracellular space] → L-methionine [extracellular space] + L-tryptophan [cytoplasm]
   Genes: HGNC:11063

680. Y+LAT2 Utilized transport
   L-methionine [extracellular space] + L-proline [cytoplasm] → L-methionine [cytoplasm] + L-proline [extracellular space]
   Genes: HGNC:11064

681. Amino Acid-Polyamine-Organocation (APC) TCDB:2.A.3.8.1
   L-methionine [cytoplasm] + L-phenylalanine [extracellular space] → L-methionine [extracellular space] + L-phenylalanine [cytoplasm]
   Genes: HGNC:11063

682. Y+LAT2 Utilized transport
   L-methionine [extracellular space] + L-valine [cytoplasm] → L-methionine [cytoplasm] + L-valine [extracellular space]
   Genes: HGNC:11064

683. Amino Acid-Polyamine-Organocation (APC) TCDB:2.A.3.8.1
   L-methionine [cytoplasm] + L-tyrosine [extracellular space] → L-methionine [extracellular space] + L-tyrosine [cytoplasm]
   Genes: HGNC:11063

684. Y+LAT2 Utilized transport
   L-methionine [extracellular space] + L-threonine [cytoplasm] → L-methionine [cytoplasm] + L-threonine [extracellular space]
   Genes: HGNC:11064

685. Amino Acid-Polyamine-Organocation (APC) TCDB:2.A.3.8.1
   L-methionine [cytoplasm] + L-proline [extracellular space] → L-methionine [extracellular space] + L-proline [cytoplasm]
   Genes: HGNC:11063

686. Y+LAT2 Utilized transport
   L-methionine [extracellular space] + ornithine [cytoplasm] → L-methionine [cytoplasm] + ornithine [extracellular space]
   Genes: HGNC:11064

687. Amino Acid-Polyamine-Organocation (APC) TCDB:2.A.3.8.1
   L-methionine [cytoplasm] + L-valine [extracellular space] → L-methionine [extracellular space] + L-valine [cytoplasm]
   Genes: HGNC:11063

688. transport of L-Methionine into the intestinal cells by ATB0 transporter
   L-methionine [extracellular space] → L-methionine [cytoplasm]
   Genes: HGNC:11047
   Evidence: PMID 18195088
   Note: NOTES: ATB0 is both sodium and chloride coupled, with reaction stoichiometry 2Na+:1cl:1amino acid. The transporter is localted in the intestine, has a broad substrate specificity (both neutral and cationic amino acids), but is not involved in the transport of aspartate, glutamate and proline (PMID:18195088).

689. Amino Acid-Polyamine-Organocation (APC) TCDB:2.A.3.8.1
   L-methionine [cytoplasm] + L-threonine [extracellular space] → L-methionine [extracellular space] + L-threonine [cytoplasm]
   Genes: HGNC:11063

690. Amino Acid-Polyamine-Organocation (APC) TCDB:2.A.3.8.1
   L-methionine [extracellular space] + L-serine [cytoplasm] → L-methionine [cytoplasm] + L-serine [extracellular space]
   Genes: HGNC:11063

691. Amino Acid-Polyamine-Organocation (APC) TCDB:2.A.3.8.1
   L-isoleucine [extracellular space] + L-methionine [cytoplasm] → L-isoleucine [cytoplasm] + L-methionine [extracellular space]
   Genes: HGNC:11063

692. Y+LAT2 Utilized transport
   L-isoleucine [cytoplasm] + L-tyrosine [extracellular space] → L-isoleucine [extracellular space] + L-tyrosine [cytoplasm]
   Genes: HGNC:11064

693. Y+LAT2 Utilized transport
   L-isoleucine [extracellular space] + L-lysinium(1+) [cytoplasm] → L-isoleucine [cytoplasm] + L-lysinium(1+) [extracellular space]
   Genes: HGNC:11064

694. Y+LAT2 Utilized transport
   L-isoleucine [cytoplasm] + L-leucine [extracellular space] → L-isoleucine [extracellular space] + L-leucine [cytoplasm]
   Genes: HGNC:11064

695. Y+LAT2 Utilized transport
   L-isoleucine [extracellular space] + ornithine [cytoplasm] → L-isoleucine [cytoplasm] + ornithine [extracellular space]
   Genes: HGNC:11064

696. Y+LAT2 Utilized transport
   L-isoleucine [cytoplasm] + L-proline [extracellular space] → L-isoleucine [extracellular space] + L-proline [cytoplasm]
   Genes: HGNC:11064

697. Transport of L-Isoleucine into the intestinal cells by ATB0 transporter
   L-isoleucine [extracellular space] → L-isoleucine [cytoplasm]
   Genes: HGNC:11047
   Evidence: PMID 18195088
   Note: NOTES: ATB0 is both sodium and chloride coupled, with reaction stoichiometry 2Na+:1cl:1amino acid. The transporter is localted in the intestine, has a broad substrate specificity (both neutral and cationic amino acids), but is not involved in the transport of aspartate, glutamate and proline (PMID:18195088).

Subsystem: Transport, extracellular